One subsystem of Generated from BioCyc Pathway/Genome Database (SystemsBioinformatics/pub-data), a genome-scale metabolic model of Lactiplantibacillus plantarum WCFS1: 4 reactions and 1 gene.

reaction | equation | compartment | EC | gene rule | PMID
RXN-16629 | an oleoyl-[acp] + a malonyl-[acp] + H+ => an (11Z)-3-oxo-icos-11-enoyl-[acp] + a soluble [acyl-carrier protein] + CO2 | CCO-CYTOSOL | 2.3.1.41, 2.3.1.179 | - | -
RXN-16630 | an (11Z)-3-oxo-icos-11-enoyl-[acp] + NADPH + H+ => a (3R,11Z)-3-hydroxy-icos-11-enoyl-[acp] + NADP+ | CCO-CYTOSOL | 1.1.1.100 | lp_1674 | -
RXN-16631 | a (3R,11Z)-3-hydroxy-icos-11-enoyl-[acp] => an (2E,11Z)-icosa-2,11-dienoyl-[acp] + H2O | CCO-CYTOSOL | 4.2.1.59 | - | -
RXN-16632 | an (2E,11Z)-icosa-2,11-dienoyl-[acp] + NADH + H+ => a gondoyl-[acp] + NAD+ | CCO-CYTOSOL | 1.3.1.9 | - | -

Subsystem: gondoate biosynthesis (anaerobic)